Nitrogen metabolism in an organism or community that the file does not name
Subsystem of Vibrio_SEED_model (ashi198/FBA_analysis), a genome-scale metabolic model of an organism or community that the file does not name. It holds 5 reactions and 7 genes.
The model file names no subsystems; reactions are grouped by the subsystem or pathway that their identifiers have in BiGG, VMH, KEGG or MetaCyc, so a group may be only a fragment of its pathway.

- H2O + NAD + NH3 ⇌ NADH + 2 H+ + Hydroxylamine in the cytosol_0. ammonia NAD plus oxidoreductase (EC 1.7.1.10, 1.7.99.1), encoded by fig|6666666.1014822.peg.4905.
- 2 H2O + NH3 + 6 Cytochrome c3+ ⇌ 8 H+ + Nitrite + 6 Cytochrome c2+ in the cytosol_0. ammonia:ferricytochrome-c oxidoreductase (EC 1.7.2.2), encoded by fig|6666666.1014822.peg.2844.
- 3 NADH + 5 H+ + Nitrite → 2 H2O + 3 NAD + NH3 in the cytosol_0. ammonium-hydroxide:NADP+ oxidoreductase (EC 1.6.6.-, 1.7.1.15, 1.7.1.4), encoded by (fig|6666666.1014822.peg.5055 or fig|6666666.1014822.peg.1911) and unknown gene and (fig|6666666.1014822.peg.1912 or fig|6666666.1014822.peg.5057).
- H2O + NADP + Nitrite ⇌ NADPH + H+ + Nitrate in the cytosol_0. nitrite NADP plus oxidoreductase (EC 1.7.1.2, 1.7.1.3), encoded by fig|6666666.1014822.peg.3381.
- 3 NADPH + 5 H+ + Nitrite → 2 H2O + 3 NADP + NH3 in the cytosol_0. Nitrite reductase NADPH (EC 1.7.1.4), encoded by (fig|6666666.1014822.peg.5057 or fig|6666666.1014822.peg.1912) or (fig|6666666.1014822.peg.1911 or fig|6666666.1014822.peg.5055).